# Cardiolipin Biosynthesis CL(i-13:0/19:0/i-21:0/i-22:0) (SMP0710604)

Organism: Rattus norvegicus
Category: Metabolite Pathway / Metabolic
Propagated by homology from SMP0245636

## Summary
Cardiolipin (CL) is an important component of the inner mitochondrial membrane where it constitutes about 20% of the total lipid composition. It is essential for the optimal function of numerous enzymes that are involved in mitochondrial energy metabolism (Wikipedia). Cardiolipin biosynthesis occurs mainly in the mitochondria, but there also exists an alternative synthesis route for CDP-diacylglycerol that takes place in the endoplasmic reticulum. This second route may supplement this pathway. All membrane-localized enzymes are coloured dark green in the image. First, dihydroxyacetone phosphate (or glycerone phosphate) from glycolysis is used by the cytosolic enzyme glycerol-3-phosphate dehydrogenase [NAD(+)] to synthesize sn-glycerol 3-phosphate. Second, the mitochondrial outer membrane enzyme glycerol-3-phosphate acyltransferase esterifies an acyl-group to the sn-1 position of sn-glycerol 3-phosphate to form 1-acyl-sn-glycerol 3-phosphate (lysophosphatidic acid or LPA). Third, the enzyme 1-acyl-sn-glycerol-3-phosphate acyltransferase converts LPA into phosphatidic acid (PA or 1,2-diacyl-sn-glycerol 3-phosphate) by esterifying an acyl-group to the sn-2 position of the glycerol backbone. PA is then transferred to the inner mitochondrial membrane to continue cardiolipin synthesis. Fourth, magnesium-dependent phosphatidate cytidylyltransferase catalyzes the conversion of PA into CDP-diacylglycerol. Fifth, CDP-diacylglycerol--glycerol-3-phosphate 3-phosphatidyltransferase synthesizes phosphatidylglycerophosphate (PGP). Sixth, phosphatidylglycerophosphatase and protein-tyrosine phosphatase dephosphorylates PGP to form phosphatidylglycerol (PG). Last, cardiolipin synthase catalyzes the synthesis of cardiolipin by transferring a phosphatidyl group from a second CDP-diacylglycerol to PG. It requires a divalent metal cation cofactor.

## References
PMID 15057822, PMID 22673903, PMID 15489334, PMID 15632090